Path2Models BMID000000140328: Phenylalanine, tyrosine and tryptophan biosynthesis
Organism: Tropheryma whipplei (strain Twist)
14 reactions and 10 genes.
The model assigns no subsystems; reactions are grouped by the KEGG pathway of their KEGG reaction, so a group may be only a fragment of its pathway. Arrows are two-way because the pipeline did not curate directions.

1. Phosphoenolpyruvate:D-erythrose-4-phosphate C-(1-carboxyvinyl)transferase (phosphate hydrolysing, 2-carboxy-2-oxoethyl-forming) (MNXR1486_i), EC 2.5.1.54, 4.1.2.15
   H2O + D-erythrose 4-phosphate(2-) + phosphoenolpyruvate <-> 7-phospho-2-dehydro-3-deoxy-D-arabino-heptonate + phosphate  (intracellular)
   Genes: TWT215

2. 2-Dehydro-3-deoxy-D-arabino-heptonate 7-phosphate phosphate-lyase (cyclyzing) (MNXR1594_i), EC 4.2.3.4, 4.6.1.3
   (-)-3-dehydroquinate + phosphate <-> 7-phospho-2-dehydro-3-deoxy-D-arabino-heptonate  (intracellular)
   Genes: TWT370

3. chorismate pyruvate-lyase (amino-accepting; anthranilate-forming) (MNXR729_i), EC 4.1.3.27
   H(+) + anthranilate + H2O + pyruvate <-> NH4(+) + chorismate(2-)  (intracellular)
   Genes: TWT386

4. 5-O-(1-Carboxyvinyl)-3-phosphoshikimate phosphate-lyase (chorismate-forming) (MNXR1160_i), EC 4.2.3.5
   chorismate(2-) + phosphate <-> 5-O-(1-carboxylatovinyl)-3-phosphonatoshikimate  (intracellular)
   Genes: TWT372

5. Phosphoenolpyruvate:3-phosphoshikimate 5-O-(1-carboxyvinyl)-transferase (MNXR4464_i), EC 2.5.1.19
   3-phosphoshikimate + phosphoenolpyruvate <-> 5-O-(1-carboxylatovinyl)-3-phosphonatoshikimate + phosphate  (intracellular)
   Genes: TWT567

6. Chorismate pyruvate-lyase (amino-accepting) (MNXR32743_i), EC 4.1.3.27
   H(+) + anthranilate + pyruvate + L-glutamate <-> chorismate(2-) + L-glutamine zwitterion  (intracellular)
   Genes: TWT386

7. Chorismate pyruvatemutase (MNXR1159_i), EC 5.4.99.5
   chorismate(2-) <-> prephenate  (intracellular)
   Genes: TWT793

8. Prephenate:NAD+ oxidoreductase(decarboxylating) (MNXR4402_i), EC 1.3.1.12, 1.3.1.43, 1.3.1.52
   prephenate + NAD(+) <-> NADH(2-) + CO(2) + 3-(4-hydroxyphenyl)pyruvate  (intracellular)
   Genes: TWT050

9. Prephenate:NADP+ oxidoreductase(decarboxylating) (MNXR4403_i), EC 1.3.1.13, 1.3.1.43
   CO(2) + 3-(4-hydroxyphenyl)pyruvate + NADPH <-> NADP(+) + prephenate  (intracellular)
   Genes: TWT050

10. Shikimate:NADP+ 3-oxidoreductase (MNXR55917_i), EC 1.1.1.25, 1.1.1.282
   H(+) + NADPH + 3-Dehydroshikimate <-> NADP(+) + shikimate  (intracellular)
   Genes: TWT373

11. ATP:shikimate 3-phosphotransferase (MNXR4842_i), EC 2.7.1.71
   H(+) + 3-phosphoshikimate + ADP <-> ATP + shikimate  (intracellular)
   Genes: TWT371

12. Shikimate:pyrroloquinoline-quinone 3-oxidoreductase (MNXR59365_i), EC 1.1.5.8, 1.1.99.25
   3-Dehydroshikimate + pyrroloquinoline quinol(3-) <-> pyrroloquinoline quinone + shikimate  (intracellular)
   Genes: TWT373

13. shikimate:NAD+ 3-oxidoreductase (MNXR56274_i), EC 1.1.1.-, 1.1.1.25, 1.1.1.282
   H(+) + NADH(2-) + 3-Dehydroshikimate <-> shikimate + NAD(+)  (intracellular)
   Genes: TWT373

14. 3-Dehydroquinate hydro-lyase (MNXR55233_i), EC 4.2.1.10
   H2O + 3-Dehydroshikimate <-> (-)-3-dehydroquinate  (intracellular)
   Genes: TWT369